Cardiolipin Biosynthesis CL(16:0/18:1(11Z)/18:1(11Z)/18:2(9Z,12Z)) (SMP0027168, PW028045)

Organism: Homo sapiens
Category: Metabolic

Reactions and transport:
1. NADH + Dihydroxyacetone phosphate + Hydrogen Ion => NAD + Glycerol 3-phosphate; enzyme: Glycerol-3-phosphate dehydrogenase [NAD(+)], cytoplasmic (GPD1)
2. Palmityl-CoA + Glycerol 3-phosphate => Coenzyme A + LPA(16:0/0:0); enzyme: Glycerol-3-phosphate acyltransferase 1, mitochondrial (GPAM)
3. LPA(16:0/0:0) + cis-Vaccenoyl-CoA => Coenzyme A + PA(16:0/18:1(11Z)); enzyme: 1-acyl-sn-glycerol-3-phosphate acyltransferase epsilon (AGPAT5)
4. Cytidine triphosphate + PA(16:0/18:1(11Z)) => CDP-DG(16:0/18:1(11Z)) + Pyrophosphate; enzyme: Phosphatidate cytidylyltransferase 2 (CDS2); EC 2.7.7.41
5. CDP-DG(16:0/18:1(11Z)) + Glycerol 3-phosphate => Cytidine monophosphate + PGP(16:0/18:1(11Z)); enzyme: CDP-diacylglycerol--glycerol-3-phosphate 3-phosphatidyltransferase, mitochondrial (PGS1); EC 2.7.8.5
6. Water + PGP(16:0/18:1(11Z)) => PG(16:0/18:1(11Z)) + Phosphate; enzyme: Phosphatidylglycerophosphatase and protein-tyrosine phosphatase 1 (PTPMT1)
7. PG(16:0/18:1(11Z)) + CDP-DG(18:1(11Z)/18:2(9Z,12Z)) => Cytidine monophosphate + CL(16:0/18:1(11Z)/18:1(11Z)/18:2(9Z,12Z)); enzyme: Cardiolipin synthase (CRLS1)

Linked pathways:
Glycolysis via Dihydroxyacetone phosphate

Proteins:
Phosphatidate cytidylyltransferase 2 (CDS2, O95674); Cardiolipin synthase (CRLS1, Q9UJA2); CDP-diacylglycerol--glycerol-3-phosphate 3-phosphatidyltransferase, mitochondrial (PGS1, Q32NB8); Glycerol-3-phosphate acyltransferase 1, mitochondrial (GPAM, Q9HCL2); Glycerol-3-phosphate dehydrogenase [NAD(+)], cytoplasmic (GPD1, P21695); Phosphatidylglycerophosphatase and protein-tyrosine phosphatase 1 (PTPMT1, Q8WUK0); 1-acyl-sn-glycerol-3-phosphate acyltransferase epsilon (AGPAT5, Q9NUQ2)

Metabolites:
CDP-DG(16:0/18:1(11Z)); CDP-DG(18:1(11Z)/18:2(9Z,12Z)); CL(16:0/18:1(11Z)/18:1(11Z)/18:2(9Z,12Z)); Coenzyme A; Cytidine monophosphate; Cytidine triphosphate; Dihydroxyacetone phosphate; Glycerol 3-phosphate; Hydrogen Ion; LPA(16:0/0:0); NAD; NADH; PA(16:0/18:1(11Z)); PG(16:0/18:1(11Z)); PGP(16:0/18:1(11Z)); Palmityl-CoA; Phosphate; Pyrophosphate; Water; cis-Vaccenoyl-CoA

Summary:
Cardiolipin (CL) is an important component of the inner mitochondrial membrane where it constitutes about 20% of the total lipid composition. It is essential for the optimal function of numerous enzymes that are involved in mitochondrial energy metabolism. (Wikipedia) Cardiolipin biosynthesis occurs mainly in the mitochondria, but there also exists an alternative synthesis route for CDP-diacylglycerol that takes place in the endoplasmic reticulum. This second route may supplement this pathway. All membrane-localized enzymes are coloured dark green in the image. First, dihydroxyacetone phosphate (or glycerone phosphate) from glycolysis is used by the cytosolic enzyme glycerol-3-phosphate dehydrogenase [NAD(+)] to synthesize sn-glycerol 3-phosphate. Second, the mitochondrial outer membrane enzyme glycerol-3-phosphate acyltransferase esterifies an acyl-group to the sn-1 position of sn-glycerol 3-phosphate to form 1-acyl-sn-glycerol 3-phosphate (lysophosphatidic acid or LPA). Third, the enzyme 1-acyl-sn-glycerol-3-phosphate acyltransferase converts LPA into phosphatidic acid (PA or 1,2-diacyl-sn-glycerol 3-phosphate) by esterifying an acyl-group to the sn-2 position of the glycerol backbone. PA is then transferred to the inner mitochondrial membrane to continue cardiolipin synthesis. Fourth, magnesium-dependent phosphatidate cytidylyltransferase catalyzes the conversion of PA into CDP-diacylglycerol. Fifth, CDP-diacylglycerol--glycerol-3-phosphate 3-phosphatidyltransferase synthesizes phosphatidylglycerophosphate (PGP). Sixth, phosphatidylglycerophosphatase and protein-tyrosine phosphatase dephosphorylates PGP to form phosphatidylglycerol (PG). Last, cardiolipin synthase catalyzes the synthesis of cardiolipin by transferring a phosphatidyl group from a second CDP-diacylglycerol to PG. It requires a divalent metal cation cofactor.

References:
PMID 16678169, PMID 21173190, PMID 22409430, PMID 18238778, PMID 16460752, PMID 24549054, PMID 7772607, PMID 14702039, PMID 17974005